Organism: Escherichia coli
Category: Metabolite Pathway / Metabolic

## Reactions
1. Dihydroxyacetone phosphate + Hydrogen Ion + NADPH => NADP + Glycerol 3-phosphate; enzyme: glycerol-3-phosphate dehydrogenase (aerobic) (gpsA); EC 1.1.1.94
2. Acyl carrier protein (acpP) + Glycerol 3-phosphate => Acyl carrier protein (acpP) + LPA(18:1(9Z)/0:0); enzyme: Glycerol-3-phosphate acyltransferase (plsB)
3. LPA(18:1(9Z)/0:0) + Stearoyl-CoA => Coenzyme A + DG(19:1(9Z)/18:1(9Z)/0:0); enzyme: 1-acyl-sn-glycerol-3-phosphate acyltransferase (plsC)
4. Cytidine triphosphate + Hydrogen Ion + DG(19:1(9Z)/18:1(9Z)/0:0) => CDP-DG(19:1(9Z)/18:1(9Z)) + Pyrophosphate; enzyme: Phosphatidate cytidylyltransferase (cdsA)
5. CDP-DG(19:1(9Z)/18:1(9Z)) + Glycerol 3-phosphate => Cytidine monophosphate + Hydrogen Ion + PGP(18:1(9Z)/18:1(9Z)); enzyme: CDP-diacylglycerol--glycerol-3-phosphate 3-phosphatidyltransferase (pgsA)
6. CDP-DG(19:1(9Z)/18:1(9Z)) + L-Serine => Cytidine monophosphate + Hydrogen Ion + PS(19:iso/18:1(9Z)); enzyme: CDP-diacylglycerol--serine O-phosphatidyltransferase (pssA)
7. Acyl carrier protein (acpP) + LPA(18:1(9Z)/0:0) => Acyl carrier protein (acpP) + DG(19:1(9Z)/18:1(9Z)/0:0); enzyme: 1-acyl-sn-glycerol-3-phosphate acyltransferase (plsC)
8. Octadecenoyl-CoA (N-C18:1CoA) + Glycerol 3-phosphate => Coenzyme A + LPA(18:1(9Z)/0:0); enzyme: Glycerol-3-phosphate acyltransferase (plsB)
9. PG(18:1(9Z)/14:0(3-OH)) + PE(15:0/18:1(9Z)) => Ethanolamine + CL(18:1(9Z)/15:0cyclo/18:1(9Z)/14:0); enzyme: cardiolipin synthase c (clsC)

## Linked pathways
glycolysis and pyruvate dehydrogenase (SMP00807)

## Proteins
1-acyl-sn-glycerol-3-phosphate acyltransferase (plsC, P26647); Glycerol-3-phosphate dehydrogenase [NAD(P)+] (gpsA, P0A6S7); CDP-diacylglycerol--serine O-phosphatidyltransferase (pssA, P23830); Acyl carrier protein (acpP, P0A6A8); Glycerol-3-phosphate acyltransferase (plsB, P0A7A7); CDP-diacylglycerol--glycerol-3-phosphate 3-phosphatidyltransferase (pgsA, P0ABF8); cardiolipin synthase c (clsC, P75919); Phosphatidate cytidylyltransferase (cdsA, P0ABG1)

## Metabolites
CDP-DG(19:1(9Z)/18:1(9Z)); CL(18:1(9Z)/15:0cyclo/18:1(9Z)/14:0); Coenzyme A; Cytidine monophosphate; Cytidine triphosphate; DG(19:1(9Z)/18:1(9Z)/0:0); Dihydroxyacetone phosphate; Ethanolamine; Glycerol 3-phosphate; Hydrogen Ion; L-Serine; LPA(18:1(9Z)/0:0); NADP; NADPH; Octadecenoyl-CoA (N-C18:1CoA); PE(15:0/18:1(9Z)); PG(18:1(9Z)/14:0(3-OH)); PGP(18:1(9Z)/18:1(9Z)); PS(19:iso/18:1(9Z)); Pyrophosphate; Stearoyl-CoA

## Description
Phospholipids are membrane components in E. coli. The major phospholipids of E. coli are phosphatidylethanolamine, phosphatidylglycerol, and cardiolipin. All phospholipids contain sn-glycerol-3-phosphate esterified with fatty acids at the sn-1 and sn-2 positions. The reaction starts from a glycerone phosphate (dihydroxyacetone phosphate) produced in glycolysis. The glycerone phosphate is transformed into an sn-glycerol 3-phosphate (glycerol 3 phosphate) by NADPH-driven glycerol-3-phosphate dehydrogenase. sn-Glycerol 3-phosphate is transformed to a 1-acyl-sn-glycerol 3-phosphate (lysophosphatidic acid). This can be achieved by an sn-glycerol-3-phosphate acyltransferase that interacts either with a long-chain acyl-CoA or with an acyl-[acp]. The 1-acyl-sn-glycerol 3-phosphate is transformed into a 1,2-diacyl-sn-glycerol 3-phosphate (phosphatidic acid) through a 1-acylglycerol-3-phosphate O-acyltransferase. This compound is then converted into a CPD-diacylglycerol through a CTP phosphatidate cytididyltransferase. CPD-diacylglycerol can be transformed either into an L-1-phosphatidylserine or an L-1-phosphatidylglycerol-phosphate through a phosphatidylserine synthase or a phosphatidylglycerophosphate synthase, respectively. The L-1-phosphatidylserine transforms into L-1-phosphatidylethanolamine through a phosphatidylserine decarboxylase. On the other hand, L-1-phosphatidylglycerol-phosphate gets transformed into an L-1-phosphatidyl-glycerol through a phosphatidylglycerophosphatase. These 2 products combine to produce a cardiolipin and an ethanolamine. The L-1 phosphatidyl-glycerol can also interact with cardiolipin synthase resulting in a glycerol and a cardiolipin.

## References
PMID 26443744, PMID 8041620, PMID 9278503, PMID 16738553, PMID 10074094, PMID 6251087, PMID 6997313, PMID 1557036, PMID 2995358, PMID 2002065, PMID 9205837, PMID 3042771, PMID 7610040, PMID 3003065, PMID 8195097, PMID 9097040, PMID 2846511, PMID 8940025

Pathway: Phospholipid Biosynthesis CL(18:1(9Z)/15:0cycw5/18:1(9Z)/14:0) (SMP0001545, PW001530)